# Biosynthesis of amino acids - Acinetobacter colistiniresistens
KEGG pathway acoi01230
Organism: Acinetobacter colistiniresistens (Prokaryotes > Bacteria > other Gammaproteobacteria > Acinetobacter)
The steps and any description are KEGG's general ones. This genome's genes are matched to them by orthology.
Class: Pathway map

Valine/isoleucine biosynthesis, pyruvate => valine / 2-oxobutanoate => isoleucine (module M00019, complete in this genome)
(1) Pyruvate => (S)-2-Acetolactate. (S)-2-Acetolactate + CO2 <=> 2 Pyruvate (R00226, EC 2.2.1.6). Catalysed by acetolactate synthase I/II/III large subunit: NQU59_00605; acetolactate synthase I/III small subunit: ilvN (NQU59_00600).
(2) (S)-2-Acetolactate <=> 3-Hydroxy-3-methyl-2-oxobutanoic acid (R05071, EC 1.1.1.86). Catalysed by ketol-acid reductoisomerase: ilvC (NQU59_00595).
(3) 3-Hydroxy-3-methyl-2-oxobutanoic acid => (R)-2,3-Dihydroxy-3-methylbutanoate. (R)-2,3-Dihydroxy-3-methylbutanoate + NADP+ <=> 3-Hydroxy-3-methyl-2-oxobutanoic acid + NADPH + H+ (R04440, EC 1.1.1.86). Catalysed by ketol-acid reductoisomerase: ilvC.
  Alternative to steps 2-3: (S)-2-Acetolactate => (R)-2,3-Dihydroxy-3-methylbutanoate. (R)-2,3-Dihydroxy-3-methylbutanoate + NADP+ <=> (S)-2-Acetolactate + NADPH + H+ (R04439, EC 1.1.1.86). Catalysed by ketol-acid reductoisomerase: ilvC.
(4) (R)-2,3-Dihydroxy-3-methylbutanoate => 3-Methyl-2-oxobutanoic acid. (R)-2,3-Dihydroxy-3-methylbutanoate <=> 3-Methyl-2-oxobutanoic acid + H2O (R04441, EC 4.2.1.9). Catalysed by dihydroxy-acid dehydratase: ilvD (NQU59_03570).
(5) 3-Methyl-2-oxobutanoic acid <=> L-Valine. L-Valine + 2-Oxoglutarate <=> 3-Methyl-2-oxobutanoic acid + L-Glutamate (R01214, EC 2.6.1.42). Catalysed by branched-chain amino acid aminotransferase: NQU59_06430.
(6) New starting compound: 2-Oxobutanoate => (S)-2-Aceto-2-hydroxybutanoate. Pyruvate + 2-Oxobutanoate <=> (S)-2-Aceto-2-hydroxybutanoate + CO2 (R08648, EC 2.2.1.6). Catalysed by acetolactate synthase I/II/III large subunit: NQU59_00605; acetolactate synthase I/III small subunit: ilvN.
(7) (S)-2-Aceto-2-hydroxybutanoate <=> (R)-3-Hydroxy-3-methyl-2-oxopentanoate (R05069, EC 1.1.1.86). Catalysed by ketol-acid reductoisomerase: ilvC.
(8) (R)-3-Hydroxy-3-methyl-2-oxopentanoate => (R)-2,3-Dihydroxy-3-methylpentanoate. (R)-2,3-Dihydroxy-3-methylpentanoate + NADP+ <=> (R)-3-Hydroxy-3-methyl-2-oxopentanoate + NADPH + H+ (R05068, EC 1.1.1.86). Catalysed by ketol-acid reductoisomerase: ilvC.
(9) (R)-2,3-Dihydroxy-3-methylpentanoate => (S)-3-Methyl-2-oxopentanoic acid. (R)-2,3-Dihydroxy-3-methylpentanoate <=> (S)-3-Methyl-2-oxopentanoic acid + H2O (R05070, EC 4.2.1.9). Catalysed by dihydroxy-acid dehydratase: ilvD.
(10) (S)-3-Methyl-2-oxopentanoic acid <=> L-Isoleucine. L-Isoleucine + 2-Oxoglutarate <=> (S)-3-Methyl-2-oxopentanoic acid + L-Glutamate (R02199, EC 2.6.1.42). Catalysed by branched-chain amino acid aminotransferase: NQU59_06430.

Lysine biosynthesis, succinyl-DAP pathway, aspartate => lysine (module M00016, complete in this genome)
(1) L-Aspartate => 4-Phospho-L-aspartate. ATP + L-Aspartate <=> ADP + 4-Phospho-L-aspartate (R00480, EC 2.7.2.4). Catalysed by aspartate kinase: NQU59_15480.
(2) 4-Phospho-L-aspartate => L-Aspartate 4-semialdehyde. L-Aspartate 4-semialdehyde + Orthophosphate + NADP+ <=> 4-Phospho-L-aspartate + NADPH + H+ (R02291, EC 1.2.1.11). Catalysed by aspartate-semialdehyde dehydrogenase: asd (NQU59_01100).
(3) L-Aspartate 4-semialdehyde => (2S,4S)-4-Hydroxy-2,3,4,5-tetrahydrodipicolinate. L-Aspartate 4-semialdehyde + Pyruvate <=> (2S,4S)-4-Hydroxy-2,3,4,5-tetrahydrodipicolinate + H2O (R10147, EC 4.3.3.7). Catalysed by 4-hydroxy-tetrahydrodipicolinate synthase: dapA (NQU59_03760), NQU59_16925.
(4) (2S,4S)-4-Hydroxy-2,3,4,5-tetrahydrodipicolinate => 2,3,4,5-Tetrahydrodipicolinate. 2,3,4,5-Tetrahydrodipicolinate + NAD+ + H2O <=> (2S,4S)-4-Hydroxy-2,3,4,5-tetrahydrodipicolinate + NADH + H+ (R04198, EC 1.17.1.8). Catalysed by 4-hydroxy-tetrahydrodipicolinate reductase: dapB (NQU59_03635). Alternatively: 2,3,4,5-Tetrahydrodipicolinate + NADP+ + H2O <=> (2S,4S)-4-Hydroxy-2,3,4,5-tetrahydrodipicolinate + NADPH + H+ (R04199, EC 1.17.1.8). Catalysed by 4-hydroxy-tetrahydrodipicolinate reductase: dapB.
(5) 2,3,4,5-Tetrahydrodipicolinate => N-Succinyl-2-L-amino-6-oxoheptanedioate. Succinyl-CoA + 2,3,4,5-Tetrahydrodipicolinate + H2O <=> CoA + N-Succinyl-2-L-amino-6-oxoheptanedioate (R04365, EC 2.3.1.117). Catalysed by 2,3,4,5-tetrahydropyridine-2,6-dicarboxylate N-succinyltransferase: dapD (NQU59_15845).
(6) N-Succinyl-2-L-amino-6-oxoheptanedioate => N-Succinyl-LL-2,6-diaminoheptanedioate. N-Succinyl-LL-2,6-diaminoheptanedioate + 2-Oxoglutarate <=> N-Succinyl-2-L-amino-6-oxoheptanedioate + L-Glutamate (R04475, EC 2.6.1.17). Catalysed by acetylornithine/N-succinyldiaminopimelate aminotransferase: NQU59_13630; N-succinyldiaminopimelate aminotransferase: dapC (NQU59_11015).
(7) N-Succinyl-LL-2,6-diaminoheptanedioate => LL-2,6-Diaminoheptanedioate. N-Succinyl-LL-2,6-diaminoheptanedioate + H2O <=> Succinate + LL-2,6-Diaminoheptanedioate (R02734, EC 3.5.1.18). Catalysed by succinyl-diaminopimelate desuccinylase: dapE (NQU59_06975).
(8) LL-2,6-Diaminoheptanedioate <=> meso-2,6-Diaminoheptanedioate (R02735, EC 5.1.1.7). Catalysed by diaminopimelate epimerase: dapF (NQU59_16290).
(9) meso-2,6-Diaminoheptanedioate => L-Lysine. meso-2,6-Diaminoheptanedioate <=> L-Lysine + CO2 (R00451, EC 4.1.1.20). Catalysed by diaminopimelate decarboxylase: lysA (NQU59_16295).

Histidine biosynthesis, PRPP => histidine (module M00026, complete in this genome)
(1) 5-Phospho-alpha-D-ribose 1-diphosphate => 1-(5-Phospho-D-ribosyl)-ATP. 1-(5-Phospho-D-ribosyl)-ATP + Diphosphate <=> ATP + 5-Phospho-alpha-D-ribose 1-diphosphate (R01071, EC 2.4.2.17). Catalysed by ATP phosphoribosyltransferase: hisG (NQU59_18530); ATP phosphoribosyltransferase regulatory subunit: NQU59_15455.
(2) 1-(5-Phospho-D-ribosyl)-ATP => Phosphoribosyl-AMP. 1-(5-Phospho-D-ribosyl)-ATP + H2O <=> Phosphoribosyl-AMP + Diphosphate (R04035, EC 3.6.1.31). Catalysed by phosphoribosyl-AMP cyclohydrolase / phosphoribosyl-ATP pyrophosphohydrolase: hisIE (NQU59_01595).
(3) Phosphoribosyl-AMP => 5-(5-Phospho-D-ribosylaminoformimino)-1-(5-phosphoribosyl)-imidazole-4-carboxamide. Phosphoribosyl-AMP + H2O <=> 5-(5-Phospho-D-ribosylaminoformimino)-1-(5-phosphoribosyl)-imidazole-4-carboxamide (R04037, EC 3.5.4.19). Catalysed by phosphoribosyl-AMP cyclohydrolase / phosphoribosyl-ATP pyrophosphohydrolase: hisIE.
(4) 5-(5-Phospho-D-ribosylaminoformimino)-1-(5-phosphoribosyl)-imidazole-4-carboxamide <=> N-(5'-Phospho-D-1'-ribulosylformimino)-5-amino-1-(5''-phospho-D-ribosyl)-4-imidazolecarboxamide (R04640, EC 5.3.1.16). Catalysed by phosphoribosylformimino-5-aminoimidazole carboxamide ribotide isomerase: hisA (NQU59_04630).
(5) N-(5'-Phospho-D-1'-ribulosylformimino)-5-amino-1-(5''-phospho-D-ribosyl)-4-imidazolecarboxamide => D-erythro-1-(Imidazol-4-yl)glycerol 3-phosphate. N-(5'-Phospho-D-1'-ribulosylformimino)-5-amino-1-(5''-phospho-D-ribosyl)-4-imidazolecarboxamide + L-Glutamine <=> D-erythro-1-(Imidazol-4-yl)glycerol 3-phosphate + 1-(5'-Phosphoribosyl)-5-amino-4-imidazolecarboxamide + L-Glutamate (R04558, EC 4.3.2.10). Catalysed by imidazole glycerol-phosphate synthase subunit HisF: hisF (NQU59_04585); imidazole glycerol-phosphate synthase subunit HisH: hisH (NQU59_04645).
(6) D-erythro-1-(Imidazol-4-yl)glycerol 3-phosphate => 3-(Imidazol-4-yl)-2-oxopropyl phosphate. D-erythro-1-(Imidazol-4-yl)glycerol 3-phosphate <=> 3-(Imidazol-4-yl)-2-oxopropyl phosphate + H2O (R03457, EC 4.2.1.19). Catalysed by imidazoleglycerol-phosphate dehydratase: hisB (NQU59_04650).
(7) 3-(Imidazol-4-yl)-2-oxopropyl phosphate => L-Histidinol phosphate. L-Histidinol phosphate + 2-Oxoglutarate <=> 3-(Imidazol-4-yl)-2-oxopropyl phosphate + L-Glutamate (R03243, EC 2.6.1.9). Catalysed by histidinol-phosphate aminotransferase: hisC (NQU59_18515).
(8) L-Histidinol phosphate => L-Histidinol. L-Histidinol phosphate + H2O <=> L-Histidinol + Orthophosphate (R03013, EC 3.1.3.15). Catalysed by histidinol-phosphatase: NQU59_01185.
(9) L-Histidinol => L-Histidinal. L-Histidinol + NAD+ <=> L-Histidinal + NADH + H+ (R03012, EC 1.1.1.23). Catalysed by histidinol dehydrogenase: hisD (NQU59_18520).
(10) L-Histidinal => L-Histidine. L-Histidinal + H2O + NAD+ <=> L-Histidine + NADH + H+ (R01163, EC 1.1.1.23). Catalysed by histidinol dehydrogenase: hisD.

Shikimate pathway, phosphoenolpyruvate + erythrose-4P => chorismate (module M00022, complete in this genome)
(1) Phosphoenolpyruvate + D-Erythrose 4-phosphate => 2-Dehydro-3-deoxy-D-arabino-heptonate 7-phosphate. Phosphoenolpyruvate + D-Erythrose 4-phosphate + H2O <=> 2-Dehydro-3-deoxy-D-arabino-heptonate 7-phosphate + Orthophosphate (R01826, EC 2.5.1.54). Catalysed by 3-deoxy-7-phosphoheptulonate synthase: NQU59_12545, NQU59_13430.
(2) 2-Dehydro-3-deoxy-D-arabino-heptonate 7-phosphate => 3-Dehydroquinate. 2-Dehydro-3-deoxy-D-arabino-heptonate 7-phosphate <=> 3-Dehydroquinate + Orthophosphate (R03083, EC 4.2.3.4). Catalysed by 3-dehydroquinate synthase: aroB (NQU59_04935).
(3) 3-Dehydroquinate => 3-Dehydroshikimate. 3-Dehydroquinate <=> 3-Dehydroshikimate + H2O (R03084, EC 4.2.1.10). Catalysed by 3-dehydroquinate dehydratase I: aroD (NQU59_15055); 3-dehydroquinate dehydratase II: aroQ (NQU59_12075).
(4) 3-Dehydroshikimate => Shikimate. Shikimate + NADP+ <=> 3-Dehydroshikimate + NADPH + H+ (R02413, EC 1.1.1.25). Catalysed by shikimate dehydrogenase: aroE (NQU59_05415).
(5) Shikimate => Shikimate 3-phosphate. ATP + Shikimate <=> ADP + Shikimate 3-phosphate (R02412, EC 2.7.1.71). Catalysed by shikimate kinase: aroK (NQU59_04930).
(6) Shikimate 3-phosphate => 5-O-(1-Carboxyvinyl)-3-phosphoshikimate. Phosphoenolpyruvate + Shikimate 3-phosphate <=> Orthophosphate + 5-O-(1-Carboxyvinyl)-3-phosphoshikimate (R03460, EC 2.5.1.19). Catalysed by cyclohexadieny/prephenate dehydrogenase / 3-phosphoshikimate 1-carboxyvinyltransferase: NQU59_14055.
(7) 5-O-(1-Carboxyvinyl)-3-phosphoshikimate => Chorismate. 5-O-(1-Carboxyvinyl)-3-phosphoshikimate <=> Chorismate + Orthophosphate (R01714, EC 4.2.3.5). Catalysed by chorismate synthase: aroC (NQU59_12735).

Tryptophan biosynthesis, chorismate => tryptophan (module M00023, complete in this genome)
(1) Chorismate => Anthranilate. Chorismate + Ammonia <=> Anthranilate + Pyruvate + H2O (R00985, EC 4.1.3.27). Catalysed by anthranilate synthase component I: trpE (NQU59_01940); anthranilate synthase component II: NQU59_09005. Alternatively: Chorismate + L-Glutamine <=> Anthranilate + Pyruvate + L-Glutamate (R00986, EC 4.1.3.27). Catalysed by anthranilate synthase component I: trpE; anthranilate synthase component II: NQU59_09005.
(2) Anthranilate => N-(5-Phospho-D-ribosyl)anthranilate. N-(5-Phospho-D-ribosyl)anthranilate + Diphosphate <=> Anthranilate + 5-Phospho-alpha-D-ribose 1-diphosphate (R01073, EC 2.4.2.18). Catalysed by anthranilate phosphoribosyltransferase: trpD (NQU59_08980).
(3) N-(5-Phospho-D-ribosyl)anthranilate <=> 1-(2-Carboxyphenylamino)-1-deoxy-D-ribulose 5-phosphate (R03509, EC 5.3.1.24). Catalysed by phosphoribosylanthranilate isomerase: NQU59_06605.
(4) 1-(2-Carboxyphenylamino)-1-deoxy-D-ribulose 5-phosphate => Indoleglycerol phosphate. 1-(2-Carboxyphenylamino)-1-deoxy-D-ribulose 5-phosphate <=> Indoleglycerol phosphate + CO2 + H2O (R03508, EC 4.1.1.48). Catalysed by indole-3-glycerol phosphate synthase: trpC (NQU59_08975).
(5) Indoleglycerol phosphate => L-Tryptophan. L-Serine + Indoleglycerol phosphate <=> L-Tryptophan + D-Glyceraldehyde 3-phosphate + H2O (R02722, EC 4.2.1.20). Catalysed by tryptophan synthase alpha chain: trpA (NQU59_06650); tryptophan synthase beta chain: trpB (NQU59_06610), trpB (NQU59_12725).

Threonine biosynthesis, aspartate => homoserine => threonine (module M00018, complete in this genome)
(1) L-Aspartate => 4-Phospho-L-aspartate. Reaction R00480 (NQU59_15480), as in step 1 of module M00016.
(2) 4-Phospho-L-aspartate => L-Aspartate 4-semialdehyde. Reaction R02291 (asd), as in step 2 of module M00016.
(3) L-Aspartate 4-semialdehyde => L-Homoserine. L-Homoserine + NAD+ <=> L-Aspartate 4-semialdehyde + NADH + H+ (R01773, EC 1.1.1.3). Catalysed by homoserine dehydrogenase: NQU59_02085. Alternatively: L-Homoserine + NADP+ <=> L-Aspartate 4-semialdehyde + NADPH + H+ (R01775, EC 1.1.1.3). Catalysed by homoserine dehydrogenase: NQU59_02085.
(4) L-Homoserine => O-Phospho-L-homoserine. ATP + L-Homoserine <=> ADP + O-Phospho-L-homoserine (R01771, EC 2.7.1.39). Catalysed by phosphoserine / homoserine phosphotransferase: thrH (NQU59_07240); homoserine kinase type II: NQU59_04590.
(5) O-Phospho-L-homoserine => L-Threonine. O-Phospho-L-homoserine + H2O <=> L-Threonine + Orthophosphate (R01466, EC 4.2.3.1). Catalysed by threonine synthase: thrC (NQU59_02090).

Ornithine biosynthesis, glutamate => ornithine (module M00028, complete in this genome)
(1) L-Glutamate => N-Acetyl-L-glutamate. Acetyl-CoA + L-Glutamate <=> CoA + N-Acetyl-L-glutamate (R00259, EC 2.3.1.1). Catalysed by glutamate N-acetyltransferase / amino-acid N-acetyltransferase: argJ (NQU59_18385); amino-acid N-acetyltransferase: argA (NQU59_03160).
(2) N-Acetyl-L-glutamate => N-Acetyl-L-glutamate 5-phosphate. ATP + N-Acetyl-L-glutamate <=> ADP + N-Acetyl-L-glutamate 5-phosphate (R02649, EC 2.7.2.8). Catalysed by acetylglutamate kinase: argB (NQU59_17435).
(3) N-Acetyl-L-glutamate 5-phosphate => N-Acetyl-L-glutamate 5-semialdehyde. N-Acetyl-L-glutamate 5-semialdehyde + Orthophosphate + NADP+ <=> N-Acetyl-L-glutamate 5-phosphate + NADPH + H+ (R03443, EC 1.2.1.38). Catalysed by N-acetyl-gamma-glutamyl-phosphate reductase: argC (NQU59_13475).
(4) N-Acetyl-L-glutamate 5-semialdehyde => N-Acetylornithine. N-Acetylornithine + 2-Oxoglutarate <=> N-Acetyl-L-glutamate 5-semialdehyde + L-Glutamate (R02283, EC 2.6.1.11). Catalysed by acetylornithine/N-succinyldiaminopimelate aminotransferase: NQU59_13630.
(5) N-Acetylornithine => L-Ornithine. N-Acetylornithine + L-Glutamate <=> L-Ornithine + N-Acetyl-L-glutamate (R02282, EC 2.3.1.35). Catalysed by glutamate N-acetyltransferase / amino-acid N-acetyltransferase: argJ.

Pentose phosphate pathway, non-oxidative phase, fructose-6P => ribose-5P (module M00007, complete in this genome)
(1) D-Fructose 6-phosphate + D-Glyceraldehyde 3-phosphate <=> D-Erythrose 4-phosphate + D-Xylulose 5-phosphate (R01067, EC 2.2.1.1). Catalysed by transketolase: tkt (NQU59_11440).
(2) D-Erythrose 4-phosphate + D-Fructose 6-phosphate <=> Sedoheptulose 7-phosphate + D-Glyceraldehyde 3-phosphate. Sedoheptulose 7-phosphate + D-Glyceraldehyde 3-phosphate <=> D-Erythrose 4-phosphate + D-Fructose 6-phosphate (R08575, EC 2.2.1.2). Catalysed by transaldolase: tal (NQU59_10615).
(3) Sedoheptulose 7-phosphate + D-Glyceraldehyde 3-phosphate <=> D-Ribose 5-phosphate + D-Xylulose 5-phosphate (R01641, EC 2.2.1.1). Catalysed by transketolase: tkt.
(4) D-Xylulose 5-phosphate <=> D-Ribulose 5-phosphate. D-Ribulose 5-phosphate <=> D-Xylulose 5-phosphate (R01529, EC 5.1.3.1). Catalysed by ribulose-phosphate 3-epimerase: rpe (NQU59_18425).
(5) D-Ribulose 5-phosphate <=> D-Ribose 5-phosphate. D-Ribose 5-phosphate <=> D-Ribulose 5-phosphate (R01056, EC 5.3.1.6). Catalysed by ribose 5-phosphate isomerase A: rpiA (NQU59_13500).

Serine biosynthesis, glycerate-3P => serine (module M00020, complete in this genome)
(1) 3-Phospho-D-glycerate <=> 3-Phosphonooxypyruvate. 3-Phospho-D-glycerate + NAD+ <=> 3-Phosphonooxypyruvate + NADH + H+ (R01513, EC 1.1.1.95). Catalysed by D-3-phosphoglycerate dehydrogenase / 2-oxoglutarate reductase: serA (NQU59_05215).
(2) 3-Phosphonooxypyruvate <=> O-Phospho-L-serine. O-Phospho-L-serine + 2-Oxoglutarate <=> 3-Phosphonooxypyruvate + L-Glutamate (R04173, EC 2.6.1.52). Catalysed by phosphoserine aminotransferase: serC (NQU59_16215).
(3) O-Phospho-L-serine => L-Serine. O-Phospho-L-serine + H2O <=> L-Serine + Orthophosphate (R00582, EC 3.1.3.3). Catalysed by phosphoserine phosphatase: serB (NQU59_03820); phosphoserine / homoserine phosphotransferase: thrH.

Phenylalanine biosynthesis, chorismate => phenylpyruvate => phenylalanine (module M00024, complete in this genome)
(1) Chorismate <=> Prephenate (R01715, EC 5.4.99.5). Catalysed by chorismate mutase / prephenate dehydratase: pheA (NQU59_14060).
(2) Prephenate => Phenylpyruvate. Prephenate <=> Phenylpyruvate + H2O + CO2 (R01373, EC 4.2.1.51). Catalysed by chorismate mutase / prephenate dehydratase: pheA.
(3) Phenylpyruvate => L-Phenylalanine. L-Phenylalanine + 2-Oxoglutarate <=> Phenylpyruvate + L-Glutamate (R00694, EC 2.6.1.1, 2.6.1.57, 2.6.1.9). Catalysed by aspartate aminotransferase: NQU59_09070; histidinol-phosphate aminotransferase: hisC; aromatic-amino-acid transaminase: NQU59_02955.

Tyrosine biosynthesis, chorismate => arogenate => tyrosine (module M00040, complete in this genome)
(1) Chorismate => Prephenate. Reaction R01715 (pheA), as in step 1 of module M00024.
(2) Prephenate => L-Arogenate. Oxaloacetate + L-Arogenate <=> L-Aspartate + Prephenate (R01731, EC 2.6.1.57). Catalysed by aromatic-amino-acid transaminase: NQU59_02955.
(3) L-Arogenate => L-Tyrosine. L-Arogenate + NAD+ <=> L-Tyrosine + CO2 + NADH + H+ (R00732, EC 1.3.1.43). Catalysed by cyclohexadieny/prephenate dehydrogenase / 3-phosphoshikimate 1-carboxyvinyltransferase: NQU59_14055.

Citrate cycle, first carbon oxidation, oxaloacetate => 2-oxoglutarate (module M00010, complete in this genome)
(1) Oxaloacetate + Acetyl-CoA => Citrate. Citrate + CoA <=> Acetyl-CoA + H2O + Oxaloacetate (R00351, EC 2.3.3.1, 2.3.3.5). Catalysed by citrate synthase: gltA (NQU59_07665); 2-methylcitrate synthase: prpC (NQU59_02940).
(2) Citrate => Isocitrate. Citrate <=> cis-Aconitate + H2O (R01325, EC 4.2.1.3). Catalysed by aconitate hydratase 2 / 2-methylisocitrate dehydratase: NQU59_14225; aconitate hydratase A / 2-methylisocitrate dehydratase: acnA (NQU59_00485). Then: Isocitrate <=> cis-Aconitate + H2O (R01900, EC 4.2.1.3). Catalysed by aconitate hydratase 2 / 2-methylisocitrate dehydratase: NQU59_14225; aconitate hydratase A / 2-methylisocitrate dehydratase: acnA. Alternatively: Citrate <=> Isocitrate (R01324, EC 4.2.1.3). Catalysed by aconitate hydratase 2 / 2-methylisocitrate dehydratase: NQU59_14225; aconitate hydratase A / 2-methylisocitrate dehydratase: acnA.
(3) Isocitrate => 2-Oxoglutarate. Isocitrate + NADP+ <=> Oxalosuccinate + NADPH + H+ (R01899, EC 1.1.1.42). Catalysed by isocitrate dehydrogenase: NQU59_08380, icd (NQU59_08395). Then: Oxalosuccinate <=> 2-Oxoglutarate + CO2 (R00268, EC 1.1.1.42). Catalysed by isocitrate dehydrogenase: NQU59_08380, icd. Alternatively: Isocitrate + NADP+ <=> 2-Oxoglutarate + CO2 + NADPH + H+ (R00267, EC 1.1.1.42). Catalysed by isocitrate dehydrogenase: NQU59_08380, icd.

Proline biosynthesis, glutamate => proline (module M00015, complete in this genome)
(1) L-Glutamate => L-Glutamyl 5-phosphate. ATP + L-Glutamate <=> ADP + L-Glutamyl 5-phosphate (R00239, EC 2.7.2.11). Catalysed by glutamate 5-kinase: proB (NQU59_09130).
(2) L-Glutamyl 5-phosphate => L-Glutamate 5-semialdehyde. L-Glutamate 5-semialdehyde + Orthophosphate + NADP+ <=> L-Glutamyl 5-phosphate + NADPH + H+ (R03313, EC 1.2.1.41). Catalysed by glutamate-5-semialdehyde dehydrogenase: NQU59_06025.
(3) L-Glutamate 5-semialdehyde => (S)-1-Pyrroline-5-carboxylate. L-Glutamate 5-semialdehyde <=> (S)-1-Pyrroline-5-carboxylate + H2O (R03314). Non-enzymatic.
(4) (S)-1-Pyrroline-5-carboxylate => L-Proline. L-Proline + NADP+ <=> (S)-1-Pyrroline-5-carboxylate + NADPH + H+ (R01251, EC 1.5.1.2). Catalysed by pyrroline-5-carboxylate reductase: proC (NQU59_00105).

Arginine biosynthesis, ornithine => arginine (module M00844, complete in this genome)
(1) Carbamoyl phosphate + L-Ornithine => L-Citrulline. Carbamoyl phosphate + L-Ornithine <=> Orthophosphate + L-Citrulline (R01398, EC 2.1.3.3). Catalysed by ornithine carbamoyltransferase: argF (NQU59_12245).
(2) L-Citrulline + L-Aspartate => N-(L-Arginino)succinate. ATP + L-Citrulline + L-Aspartate <=> AMP + Diphosphate + N-(L-Arginino)succinate (R01954, EC 6.3.4.5). Catalysed by argininosuccinate synthase: argG (NQU59_10180).
(3) N-(L-Arginino)succinate => L-Arginine + Fumarate. N-(L-Arginino)succinate <=> Fumarate + L-Arginine (R01086, EC 4.3.2.1). Catalysed by argininosuccinate lyase: argH (NQU59_02010).

Cysteine biosynthesis, serine => cysteine (module M00021, complete in this genome)
(1) L-Serine => O-Acetyl-L-serine. L-Serine + Acetyl-CoA <=> O-Acetyl-L-serine + CoA (R00586, EC 2.3.1.30). Catalysed by serine O-acetyltransferase: cysE (NQU59_10950), NQU59_16430.
(2) O-Acetyl-L-serine + Hydrogen sulfide => L-Cysteine. O-Acetyl-L-serine + Hydrogen sulfide <=> L-Cysteine + Acetate (R00897, EC 2.5.1.47). Catalysed by cysteine synthase: cysK (NQU59_02370).

Methionine biosynthesis, aspartate => homoserine => methionine (module M00017, partly present)
(1) L-Aspartate => 4-Phospho-L-aspartate. Reaction R00480 (NQU59_15480), as in step 1 of module M00016.
(2) 4-Phospho-L-aspartate => L-Aspartate 4-semialdehyde. Reaction R02291 (asd), as in step 2 of module M00016.
(3) L-Aspartate 4-semialdehyde => L-Homoserine. Reaction R01773 (NQU59_02085), as in step 3 of module M00018. Alternatively: Reaction R01775 (NQU59_02085), as in step 3 of module M00018.
(4) L-Homoserine => O-Succinyl-L-homoserine. Succinyl-CoA + L-Homoserine <=> CoA + O-Succinyl-L-homoserine (R01777, EC 2.3.1.46). Catalysed by homoserine O-acetyltransferase/O-succinyltransferase: NQU59_05945.
(5) O-Succinyl-L-homoserine => L-Cystathionine. Reaction R03260. No gene is listed for this step.
(6) From the product of step 3: L-Homoserine => O-Phospho-L-homoserine. Reaction R01771 (thrH, NQU59_04590), as in step 4 of module M00018.
(7) O-Phospho-L-homoserine => L-Cystathionine. Reaction R13363. No gene is listed for this step.
(8) L-Cystathionine => L-Homocysteine. L-Cystathionine + H2O <=> L-Homocysteine + Ammonia + Pyruvate (R01286, EC 4.4.1.13). Catalysed by cysteine-S-conjugate beta-lyase: NQU59_05555.
(9) L-Homocysteine => L-Methionine. 5-Methyltetrahydrofolate + L-Homocysteine <=> Tetrahydrofolate + L-Methionine (R00946, EC 2.1.1.13). Catalysed by 5-methyltetrahydrofolate--homocysteine methyltransferase: metH (NQU59_16325). Alternatively: 5-Methyltetrahydropteroyltri-L-glutamate + L-Homocysteine <=> Tetrahydropteroyltri-L-glutamate + L-Methionine (R04405, EC 2.1.1.14). Catalysed by 5-methyltetrahydropteroyltriglutamate--homocysteine methyltransferase: NQU59_00515.

Glycolysis, core module involving three-carbon compounds (module M00002, partly present)
(1) Glycerone phosphate <=> D-Glyceraldehyde 3-phosphate. D-Glyceraldehyde 3-phosphate <=> Glycerone phosphate (R01015, EC 5.3.1.1). Catalysed by triosephosphate isomerase (TIM): tpiA (NQU59_01680).
(2) D-Glyceraldehyde 3-phosphate <=> 3-Phospho-D-glyceroyl phosphate. D-Glyceraldehyde 3-phosphate + Orthophosphate + NAD+ <=> 3-Phospho-D-glyceroyl phosphate + NADH + H+ (R01061, EC 1.2.1.12). Catalysed by glyceraldehyde 3-phosphate dehydrogenase (phosphorylating): NQU59_09110, NQU59_15470.
(3) 3-Phospho-D-glyceroyl phosphate <=> 3-Phospho-D-glycerate. ATP + 3-Phospho-D-glycerate <=> ADP + 3-Phospho-D-glyceroyl phosphate (R01512, EC 2.7.2.3). Catalysed by phosphoglycerate kinase: NQU59_10830.
(4) 3-Phospho-D-glycerate <=> 2-Phospho-D-glycerate. 2-Phospho-D-glycerate <=> 3-Phospho-D-glycerate (R01518, EC 5.4.2.12). Catalysed by 2,3-bisphosphoglycerate-independent phosphoglycerate mutase: gpmI (NQU59_02120).
(5) 2-Phospho-D-glycerate <=> Phosphoenolpyruvate. 2-Phospho-D-glycerate <=> Phosphoenolpyruvate + H2O (R00658, EC 4.2.1.11). Catalysed by enolase 1/2/3: eno (NQU59_13370).
(6) Phosphoenolpyruvate => Pyruvate. Reaction R00200. No gene is listed for this step.

Tyrosine biosynthesis, chorismate => HPP => tyrosine (module M00025, partly present)
(1) Chorismate => Prephenate. Reaction R01715 (pheA), as in step 1 of module M00024.
(2) Prephenate => 3-(4-Hydroxyphenyl)pyruvate. Prephenate + NAD+ <=> 3-(4-Hydroxyphenyl)pyruvate + CO2 + NADH + H+ (R01728, EC 1.3.1.12). Catalysed by cyclohexadieny/prephenate dehydrogenase / 3-phosphoshikimate 1-carboxyvinyltransferase: NQU59_14055.
(3) 3-(4-Hydroxyphenyl)pyruvate => L-Tyrosine. L-Tyrosine + 2-Oxoglutarate <=> 3-(4-Hydroxyphenyl)pyruvate + L-Glutamate (R00734, EC 2.6.1.1, 2.6.1.57, 2.6.1.9). Catalysed by aspartate aminotransferase: NQU59_09070; histidinol-phosphate aminotransferase: hisC; aromatic-amino-acid transaminase: NQU59_02955.

Isoleucine biosynthesis, pyruvate => 2-oxobutanoate (module M00535, partly present)
(1) Pyruvate => (R)-2-Methylmalate. Reaction R07399. No gene is listed for this step.
(2) (R)-2-Methylmalate => 2-Methylmaleate. (R)-2-Methylmalate <=> 2-Methylmaleate + H2O (R03896, EC 4.2.1.35). Catalysed by 3-isopropylmalate/(R)-2-methylmalate dehydratase large subunit: leuC (NQU59_01160); 3-isopropylmalate/(R)-2-methylmalate dehydratase small subunit: leuD (NQU59_01155).
(3) 2-Methylmaleate => D-erythro-3-Methylmalate. 2-Methylmaleate + H2O <=> D-erythro-3-Methylmalate (R03898, EC 4.2.1.35). Catalysed by 3-isopropylmalate/(R)-2-methylmalate dehydratase large subunit: leuC; 3-isopropylmalate/(R)-2-methylmalate dehydratase small subunit: leuD.
(4) D-erythro-3-Methylmalate => 2-Oxobutanoate. 2-Oxobutanoate + CO2 + NADH + H+ <=> D-erythro-3-Methylmalate + NAD+ (R00994, EC 1.1.1.85). Catalysed by 3-isopropylmalate dehydrogenase: leuB (NQU59_01145).

Further reactions
  L-Threonine => 2-Oxobutanoate. L-Threonine <=> 2-Oxobutanoate + Ammonia (R00996, EC 4.3.1.19). Catalysed by threonine dehydratase: ilvA (NQU59_13505).
  L-Methionine => S-Adenosyl-L-methionine. Orthophosphate + Diphosphate + S-Adenosyl-L-methionine <=> ATP + L-Methionine + H2O (R00177, EC 2.5.1.6). Catalysed by S-adenosylmethionine synthetase: metK (NQU59_11435).
  S-Adenosyl-L-homocysteine => S-Ribosyl-L-homocysteine. S-Adenosyl-L-homocysteine + H2O <=> S-Ribosyl-L-homocysteine + Adenine (R00194, EC 3.2.2.9). Catalysed by adenosylhomocysteine nucleosidase: NQU59_03195, NQU59_18080.
  D-Fructose 1,6-bisphosphate <=> D-Glyceraldehyde 3-phosphate. D-Fructose 1,6-bisphosphate <=> Glycerone phosphate + D-Glyceraldehyde 3-phosphate (R01068, EC 4.1.2.13). Catalysed by fructose-bisphosphate aldolase, class II: fba (NQU59_13915).
  L-Arogenate => L-Phenylalanine. L-Arogenate <=> L-Phenylalanine + H2O + CO2 (R00691, EC 4.2.1.51). Catalysed by chorismate mutase / prephenate dehydratase: pheA.
  D-Ribose 5-phosphate => 5-Phospho-alpha-D-ribose 1-diphosphate. ATP + D-Ribose 5-phosphate <=> AMP + 5-Phospho-alpha-D-ribose 1-diphosphate (R01049, EC 2.7.6.1). Catalysed by ribose-phosphate pyrophosphokinase: NQU59_17695.
  L-Aspartate 4-semialdehyde => L-2,4-Diaminobutanoate. L-Glutamate + L-Aspartate 4-semialdehyde <=> 2-Oxoglutarate + L-2,4-Diaminobutanoate (R06977, EC 2.6.1.76). Catalysed by diaminobutyrate-2-oxoglutarate transaminase: NQU59_08580.
  3-Methyl-2-oxobutanoic acid => alpha-Isopropylmalate. alpha-Isopropylmalate + CoA <=> Acetyl-CoA + 3-Methyl-2-oxobutanoic acid + H2O (R01213, EC 2.3.3.13). Catalysed by 2-isopropylmalate synthase: leuA (NQU59_05950).
  alpha-Isopropylmalate => (2R,3S)-3-Isopropylmalate. (2R,3S)-3-Isopropylmalate <=> alpha-Isopropylmalate (R10170, EC 4.2.1.33). Catalysed by 3-isopropylmalate/(R)-2-methylmalate dehydratase large subunit: leuC; 3-isopropylmalate/(R)-2-methylmalate dehydratase small subunit: leuD.
  (2R,3S)-3-Isopropylmalate => 4-Methyl-2-oxopentanoate. (2R,3S)-3-Isopropylmalate + NAD+ <=> 4-Methyl-2-oxopentanoate + CO2 + NADH + H+ (R10052, EC 1.1.1.85). Catalysed by 3-isopropylmalate dehydrogenase: leuB.
  L-Aspartate <=> Oxaloacetate. L-Aspartate + 2-Oxoglutarate <=> Oxaloacetate + L-Glutamate (R00355, EC 2.6.1.1). Catalysed by aspartate aminotransferase: NQU59_09070.
  L-Aspartate => L-Alanine. L-Aspartate <=> L-Alanine + CO2 (R00397, EC 4.1.1.12). Catalysed by aspartate 4-decarboxylase: NQU59_15115.
  L-Glutamate => L-Glutamine. ATP + L-Glutamate + Ammonia <=> ADP + Orthophosphate + L-Glutamine (R00253, EC 6.3.1.2). Catalysed by glutamine synthetase: glnA (NQU59_09010).
  L-Glutamine => L-Glutamate. 2 L-Glutamate + NADP+ <=> L-Glutamine + 2-Oxoglutarate + NADPH + H+ (R00114, EC 1.4.1.13). Catalysed by glutamate synthase (NADPH) large chain: gltB (NQU59_04945); glutamate synthase (NADPH) small chain: NQU59_04950.
  Glycine <=> L-Serine. 5,10-Methylenetetrahydrofolate + Glycine + H2O <=> Tetrahydrofolate + L-Serine (R00945, EC 2.1.2.1). Catalysed by glycine hydroxymethyltransferase: NQU59_14440.
  L-Serine => Pyruvate. L-Serine <=> Pyruvate + Ammonia (R00220, EC 4.3.1.19). Catalysed by threonine dehydratase: ilvA.
  2-Oxoglutarate <=> L-Glutamate. L-Alanine + 2-Oxoglutarate <=> Pyruvate + L-Glutamate (R00258, EC 2.6.1.2). Catalysed by alanine-synthesizing transaminase: NQU59_10970.
  (S)-1-Pyrroline-5-carboxylate => L-Proline. L-Proline + NAD+ <=> (S)-1-Pyrroline-5-carboxylate + NADH + H+ (R01248, EC 1.5.1.2). Catalysed by pyrroline-5-carboxylate reductase: proC.
  O-Phospho-L-serine => L-Cysteine. O-Phospho-L-serine + Hydrogen sulfide <=> L-Cysteine + Orthophosphate (R07274, EC 2.5.1.47). Catalysed by cysteine synthase: cysK.
  O-Acetyl-L-serine => S-Sulfo-L-cysteine. O-Acetyl-L-serine + Thiosulfate <=> S-Sulfo-L-cysteine + Acetate (R03132, EC 2.5.1.144). Catalysed by S-sulfo-L-cysteine synthase (O-acetyl-L-serine-dependent): cysM (NQU59_00300).
  L-Histidinol => L-Histidine. L-Histidinol + 2 NAD+ + H2O <=> L-Histidine + 2 NADH + 2 H+ (R01158, EC 1.1.1.23). Catalysed by histidinol dehydrogenase: hisD.
  L-Leucine <=> 4-Methyl-2-oxopentanoate. L-Leucine + 2-Oxoglutarate <=> 4-Methyl-2-oxopentanoate + L-Glutamate (R01090, EC 2.6.1.42). Catalysed by branched-chain amino acid aminotransferase: NQU59_06430.

Modules complete in this genome
  Valine/isoleucine biosynthesis, pyruvate => valine / 2-oxobutanoate => isoleucine (M00019)
  Serine biosynthesis, glycerate-3P => serine (M00020)
  Cysteine biosynthesis, serine => cysteine (M00021)
  Shikimate pathway, phosphoenolpyruvate + erythrose-4P => chorismate (M00022)
  Tryptophan biosynthesis, chorismate => tryptophan (M00023)
  Phenylalanine biosynthesis, chorismate => phenylpyruvate => phenylalanine (M00024)
  Histidine biosynthesis, PRPP => histidine (M00026)
  Ornithine biosynthesis, glutamate => ornithine (M00028)
  Tyrosine biosynthesis, chorismate => arogenate => tyrosine (M00040)
  Citrate cycle, first carbon oxidation, oxaloacetate => 2-oxoglutarate (M00010)
  PRPP biosynthesis, ribose-5P => PRPP (M00005)
  Pentose phosphate pathway, non-oxidative phase, fructose-6P => ribose-5P (M00007)
  Proline biosynthesis, glutamate => proline (M00015)
  Lysine biosynthesis, succinyl-DAP pathway, aspartate => lysine (M00016)
  Threonine biosynthesis, aspartate => homoserine => threonine (M00018)
  Isoleucine biosynthesis, threonine => 2-oxobutanoate => isoleucine (M00570)
  Leucine biosynthesis, 2-oxoisovalerate => 2-oxoisocaproate (M00432)
  Arginine biosynthesis, ornithine => arginine (M00844)
